Path2Models BMID000000141267: Sulfur metabolism
Organism: Hydrogenobacter thermophilus (strain DSM 6534 / IAM 12695 / TK-6)
7 reactions and 5 genes.
The model assigns no subsystems; reactions are grouped by the KEGG pathway of their KEGG reaction, so a group may be only a fragment of its pathway. Arrows are two-way because the pipeline did not curate directions.

1. O3-acetyl-L-serine:hydrogen-sulfide 2-amino-2-carboxyethyltransferase (MNXR30965_i), EC 2.5.1.47, 2.5.1.49, 2.5.1.65, 4.2.99.8
   acetate + L-cysteine zwitterion ⇌ O-acetyl-L-serine zwitterion + hydrogen sulfide  (intracellular)
   Genes: HTH_0951

2. hydrogen-sulfide:NADP+ oxidoreductase (MNXR32737_i), EC 1.8.1.2, 1.8.2.2
   3 H2O + 3 NADP(+) + hydrogen sulfide ⇌ 3 H(+) + 3 NADPH + HSO(3)(-)  (intracellular)
   Genes: MetaCyc_GC72_489_MONOMER

3. adenosine 3',5'-bisphosphate,sulfite:oxidized-thioredoxin oxidoreductase (3'-phosphoadenosine-5'-phosphosulfate -forming) (MNXR4102_i), EC 1.8.4.8
   H(+) + thioredoxin disulfide + adenosine 3',5'-bisphosphate + HSO(3)(-) ⇌ thioredoxin + 3'-phosphoadenosine-5'-phosphosulfate  (intracellular)
   Genes: MetaCyc_GC72_547_MONOMER

4. ATP:adenylylsulfate 3'-phosphotransferase (MNXR513_i), EC 2.7.1.25
   H(+) + 3'-phosphoadenosine-5'-phosphosulfate + ADP ⇌ adenosine 5'-phosphosulfate + ATP  (intracellular)

5. ATP:sulfate adenylyltransferase (MNXR4764_i), EC 2.7.7.4
   H(+) + ATP + sulfate ⇌ diphosphate(3-) + adenosine 5'-phosphosulfate  (intracellular)
   Genes: HTH_0447 or MetaCyc_GC72_492_MONOMER

6. ADP:sulfate adenylyltransferase (MNXR4859_i), EC 2.7.7.5
   H(+) + sulfate + ADP ⇌ adenosine 5'-phosphosulfate + phosphate  (intracellular)
   Genes: HTH_0447

7. Adenylylsulfate sulfohydrolase (MNXR5457_i), EC 3.6.2.1
   H2O + adenosine 5'-phosphosulfate ⇌ 2 H(+) + AMP + sulfate  (intracellular)
   Genes: HTH_0447

Genes: HTH_0447, MetaCyc_GC72_492_MONOMER, HTH_0951, MetaCyc_GC72_489_MONOMER, MetaCyc_GC72_547_MONOMER